Path2Models BMID000000142753: One carbon pool by folate
Organism: Bdellovibrio exovorus JSS
17 reactions and 8 genes.
The model assigns no subsystems; reactions are grouped by the KEGG pathway of their KEGG reaction, so a group may be only a fragment of its pathway. Arrows are two-way because the pipeline did not curate directions.

reaction | equation | compartment | EC | gene rule | PMID
5,10-Methylenetetrahydrofolate:dUMP C-methyltransferase | (6R)-5,10-methylenetetrahydrofolate + dUMP ⇌ dTMP + dihydrofolate(2-) | intracellular | 2.1.1.45 | A11Q_2035 | -
5,6,7,8-tetrahydrofolate:NAD+ oxidoreductase | H(+) + NADH(2-) + dihydrofolate(2-) ⇌ (6S)-5,6,7,8-tetrahydrofolate + NAD(+) | intracellular | 1.5.1.3 | A11Q_2036 | -
dihydrofolate:NAD+ oxidoreductase | H(+) + NADH(2-) + folate ⇌ dihydrofolate(2-) + NAD(+) | intracellular | 1.5.1.3 | A11Q_2036 | -
5,6,7,8-tetrahydrofolate:NADP+ oxidoreductase | H(+) + dihydrofolate(2-) + NADPH ⇌ NADP(+) + (6S)-5,6,7,8-tetrahydrofolate | intracellular | 1.5.1.3 | A11Q_2036 | -
dihydrofolate:NADP+ oxidoreductase | H(+) + NADPH + folate ⇌ dihydrofolate(2-) + NADP(+) | intracellular | 1.5.1.3 | A11Q_2036 | -
5,10-methylenetetrahydrofolate:NADP+ oxidoreductase | (6R)-5,10-methylenetetrahydrofolate + NADP(+) ⇌ (6R)-5,10-methenyltetrahydrofolate + NADPH | intracellular | 1.5.1.5 | A11Q_632 | -
5,10-Methenyltetrahydrofolate 5-hydrolase (decyclizing) | H2O + (6R)-5,10-methenyltetrahydrofolate ⇌ H(+) + 10-formyltetrahydrofolate(2-) | intracellular | 3.5.4.9, 6.3.4.3 | A11Q_632 | -
10-Formyltetrahydrofolate:L-methionyl-tRNA N-formyltransferase | (6S)-5,6,7,8-tetrahydrofolate + N-formylmethionyl-tRNA(fMet) ⇌ 10-formyltetrahydrofolate(2-) + Met-tRNA(Met) | intracellular | 2.1.2.9 | A11Q_1823 | -
5-Formyltetrahydrofolate cyclo-ligase (ADP-forming) | H(+) + ATP + 5-Formyltetrahydrofolate ⇌ H(+) + (6R)-5,10-methenyltetrahydrofolate + ADP + phosphate | intracellular | 6.3.3.2 | A11Q_1702 | -
S-Aminomethyldihydrolipoylprotein:(6S)-tetrahydrofolate aminomethyltransferase (ammonia-forming) | H2O + (6R)-5,10-methenyltetrahydrofolate ⇌ H(+) + 5-Formyltetrahydrofolate | intracellular | 2.1.2.10 | A11Q_661 | -
5,10-methylenetetrahydrofolate:NAD+ oxidoreductase | (6R)-5,10-methylenetetrahydrofolate + NAD(+) ⇌ NADH(2-) + (6R)-5,10-methenyltetrahydrofolate | intracellular | 1.5.1.15, 1.5.1.5 | A11Q_632 | -
5,6,7,8-tetrahydrofolate:NAD+ oxidoreductase | 2 H(+) + 2 NADH(2-) + folate ⇌ (6S)-5,6,7,8-tetrahydrofolate + 2 NAD(+) | intracellular | 1.5.1.3 | A11Q_2036 | -
5,10-Methylenetetrahydrofolate:glycine hydroxymethyltransferase | (6R)-5,10-methylenetetrahydrofolate + H2O + glycine ⇌ L-serine + (6S)-5,6,7,8-tetrahydrofolate | intracellular | 2.1.2.1 | A11Q_1326 or A11Q_661 | -
S-aminomethyldihydrolipoylprotein:(6S)-tetrahydrofolate aminomethyltransferase (ammonia-forming) | NH4(+) + dihydrolipoylprotein + (6R)-5,10-methylenetetrahydrofolate ⇌ (6S)-5,6,7,8-tetrahydrofolate + S(8)-aminomethyldihydrolipoylprotein | intracellular | 2.1.2.10 | A11Q_661 or A11Q_1326 | -
5,6,7,8-tetrahydrofolate:NADP+ oxidoreductase | 2 H(+) + 2 NADPH + folate ⇌ 2 NADP(+) + (6S)-5,6,7,8-tetrahydrofolate | intracellular | 1.5.1.3 | A11Q_2036 | -
5-Formiminotetrahydrofolate:L-glutamate N-formiminotransferase | L-glutamate + 5-formimidoyltetrahydrofolate(2-) ⇌ N-formimidoyl-L-glutamate(1-) + (6S)-5,6,7,8-tetrahydrofolate | intracellular | 2.1.2.5, 4.3.1.4 | A11Q_1075 | -
5,10-Methylenetetrahydrofolate:D-alanine 2-hydroxymethyltransferase | D-alanine zwitterion + (6R)-5,10-methylenetetrahydrofolate + H2O ⇌ 2-methylserine zwitterion + (6S)-5,6,7,8-tetrahydrofolate | intracellular | 2.1.2.7 | A11Q_1326 or A11Q_661 | -

Genes: A11Q_2035, A11Q_1326, A11Q_661, A11Q_2036, A11Q_632, A11Q_1702, A11Q_1823, A11Q_1075